O-glycan synthesis in an organism or community that the file does not name
Subsystem of new_model_v2 (LewisLabUCSD/celegans_reconciliation), a genome-scale metabolic model of an organism or community that the file does not name. It holds 5 reactions and 8 genes.

- UDP-N-acetyl-D-galactosamine + polypeptide -> H+ + UDP + tn_antigen in the cytosol. polypeptide N-acetylgalactosaminyltransferase (EC 2.4.1.41), encoded by (Y75B8A.9) or (Y45F10D.3) or (ZK688.8) or (Y46H3A.6) or (Y39E4B.12) or (Y116F11B.12). proteins: Y75B8A.9, MONOMER909-1826, ZK688.8, Y46H3A.6, Y39E4B.12, Y116F11B.12
- UDP-N-acetyl-D-glucosamine + tn_antigen -> UDP + Core 6 in the cytosol. RXN909_316_c (EC 2.4.1.102), encoded by T15D6.2. proteins: T15D6.2
- UDPgalactose + tn_antigen -> UDP + T antigen in the cytosol. RXN909_314_c (EC 2.4.1.122), encoded by C38H2.2. proteins: C38H2.2
- UDP-N-acetyl-D-glucosamine + T antigen -> UDP + Core 2 in the cytosol. RXN909_315_c (EC 2.4.1.102), encoded by T15D6.2. proteins: T15D6.2
- UDP-N-acetyl-D-galactosamine + polypeptide -> H+ + tn_antigen + UDP in the mitochondrion. polypeptide N-acetylgalactosaminyltransferase (EC 2.4.1.41), encoded by Y46H3A.6. proteins: Y46H3A.6

Genes: T15D6.2, Y75B8A.9, Y45F10D.3, ZK688.8, Y46H3A.6, Y39E4B.12, Y116F11B.12, C38H2.2